One subsystem of 158879.11 (emmamglass/PATHGENN), a genome-scale metabolic model of Staphylococcus aureus subsp. aureus N315: 70 reactions and 55 genes.
The model file names no subsystems; reactions are grouped by the subsystem or pathway that their identifiers have in BiGG, VMH, KEGG or MetaCyc, so a group may be only a fragment of its pathway.
The model names genes by KEGG entries, such as smus:C7J88_06165. These are probably homologs, not this organism's own genes.

- 2',3'-Cyclic UMP + H2O <=> 3'-UMP + H+ in the cytosol. 2',3'-Cyclic UMP 3'-nucleotidohydrolase (EC 3.1.4.16), encoded by smus:C7J88_06165 or skl:C7J89_10895 or vcp:H9L18_06575 or sah:SaurJH1_0136.
- H2O + 3'-UMP => Phosphate + Uridine in the cytosol. 3'-nucleotidase (3'-UMP) (EC 3.1.3.6), encoded by smus:C7J88_06165 or skl:C7J89_10895 or vcp:H9L18_06575 or sah:SaurJH1_0136.
- Cytidine + H2O + H+ <=> Uridine + NH3 in the cytosol. Cytidine Deaminase (EC 3.5.4.5), encoded by sau:SA1397.
- Phosphate + Uridine <=> Ribose 1-phosphate + Uracil in the cytosol. Uridine:Phosphate Alpha-D-Ribosyltransferase (EC 2.4.2.2, 2.4.2.3), encoded by sah:SaurJH1_2210.
- Uracil + PRPP => PPi + H+ + UMP in the cytosol. UMP diphosphorylase (EC 2.4.2.9), encoded by sau:SA1041 or sau:SA1914.
- H2O + UMP => Phosphate + Uridine in the cytosol. Rxnqt-4150 (EC 3.1.3.5), encoded by smus:C7J88_06165 or vcp:H9L18_06575 or sdp:NCTC12225_02140 or pgin:FRZ67_10295.
- ITP + Uridine <=> IDP + H+ + UMP in the cytosol. ITP:uridine 5'-phosphotransferase (EC 2.7.1.48), encoded by sau:SA1439 or brr:C1N80_08300.
- ITP + Cytidine <=> CMP + H+ + IDP in the cytosol. ITP:cytidine 5'-phosphotransferase (EC 2.7.1.48), encoded by sau:SA1439 or brr:C1N80_08300.
- dUTP + Uridine <=> H+ + UMP + dUDP in the cytosol. dUTP:uridine 5'-phosphotransferase (EC 2.7.1.48), encoded by sau:SA1439 or brr:C1N80_08300.
- dGTP + Uridine <=> H+ + UMP + dGDP in the cytosol. dGTP:uridine 5'-phosphotransferase (EC 2.7.1.48), encoded by sau:SA1439 or brr:C1N80_08300.
- GTP + Uridine <=> GDP + H+ + UMP in the cytosol. GTP:uridine 5'-phosphotransferase (EC 2.7.1.48), encoded by sau:SA1439 or brr:C1N80_08300.
- UTP + Uridine <=> UDP + H+ + UMP in the cytosol. UTP:uridine 5'-phosphotransferase (EC 2.7.1.48), encoded by sau:SA1439 or brr:C1N80_08300.
- Uridine + dCTP <=> H+ + UMP + dCDP in the cytosol. dCTP:uridine 5'-phosphotransferase (EC 2.7.1.48), encoded by sau:SA1439 or brr:C1N80_08300.
- Uridine + TTP <=> H+ + UMP + dTDP in the cytosol. dTTP:uridine 5'-phosphotransferase (EC 2.7.1.48), encoded by sau:SA1439 or brr:C1N80_08300.
- ATP + Uridine <=> ADP + H+ + UMP in the cytosol. ATP:uridine 5'-phosphotransferase (EC 2.7.1.48), encoded by sau:SA1439 or brr:C1N80_08300.
- dATP + Uridine <=> H+ + UMP + dADP in the cytosol. dATP:uridine 5'-phosphotransferase (EC 2.7.1.48), encoded by sau:SA1439 or brr:C1N80_08300.
- ATP + H+ + UMP <=> ADP + UDP in the cytosol. Ump Kinase (EC 2.7.4.14, 2.7.4.22, 2.7.4.4), encoded by sau:SA1309 or sau:SA1101.
- dATP + Cytidine <=> CMP + H+ + dADP in the cytosol. dATP:cytidine 5'-phosphotransferase (EC 2.7.1.48), encoded by sau:SA1439 or brr:C1N80_08300.
- TTP + Cytidine <=> dTDP + CMP + H+ in the cytosol. dTTP:cytidine 5'-phosphotransferase (EC 2.7.1.48), encoded by sau:SA1439 or brr:C1N80_08300.
- ATP + H+ + dTMP <=> ADP + dTDP in the cytosol. Thymidylate Kinase (EC 2.7.4.12, 2.7.4.13, 2.7.4.9), encoded by sau:SA0440.
- ATP + dTDP <=> ADP + TTP in the cytosol. Dtdp Phosphotransferase (EC 2.7.4.6), encoded by sau:SA1301.
- CDP + trdrd <=> dCDP + H2O + trdox in the cytosol. 2'-Deoxycytidine diphosphate:oxidized-thioredoxin 2'-oxidoreductase (EC 1.17.4.1), encoded by sau:SA0687 or pzi:CWO85_01355 or sau:SA0686.
- dCTP + Cytidine <=> CMP + H+ + dCDP in the cytosol. dCTP:cytidine 5'-phosphotransferase (EC 2.7.1.48), encoded by sau:SA1439 or brr:C1N80_08300.
- ATP + H+ + dCMP <=> ADP + dCDP in the cytosol. Cytidylate Kinase (EC 2.7.4.14, 2.7.4.25), encoded by sau:SA1309.
- ATP + dCDP <=> ADP + dCTP in the cytosol. Dcdp Phosphotransferase (EC 2.7.4.6), encoded by sau:SA1301.
- UDP + trdrd <=> dUDP + H2O + trdox in the cytosol. 2'-Deoxyuridine 5'-diphosphate:oxidized-thioredoxin (EC 1.17.4.1), encoded by sau:SA0687 or pzi:CWO85_01355 or sau:SA0686.
- dUTP + Cytidine <=> CMP + H+ + dUDP in the cytosol. dUTP:cytidine 5'-phosphotransferase (EC 2.7.1.48), encoded by sau:SA1439 or brr:C1N80_08300.
- ATP + H+ + dUMP <=> ADP + dUDP in the cytosol. ATP:dUMP phosphotransferase (EC 2.7.4.4, 2.7.4.9), encoded by sau:SA0440.
- ATP + dUDP <=> ADP + dUTP in the cytosol. Dudp Phosphotransferase (EC 2.7.4.6), encoded by sau:SA1301.
- H2O + dUTP => PPi + 2 H+ + dUMP in the cytosol. Dutp Pyrophosphatase (EC 3.6.1.19, 3.6.1.23), encoded by sau:SA0998 or sala:ESZ53_13140.
- dUMP + H2O => Phosphate + Deoxyuridine in the cytosol. 5'-Nucleotidase (Dump) (EC 3.1.3.5), encoded by smus:C7J88_06165 or msq:BKP64_14525 or vcp:H9L18_06575 or sdp:NCTC12225_02140 or pgin:FRZ67_10295.
- Deoxycytidine + H2O + H+ <=> NH3 + Deoxyuridine in the cytosol. Deoxycytidine aminohydrolase (EC 3.5.4.14, 3.5.4.5), encoded by sau:SA1397.
- Phosphate + Deoxyuridine <=> Uracil + deoxyribose-1-phosphate in the cytosol. deoxyuridine:orthophosphate 2-deoxy-D-ribosyltransferase (EC 2.4.2.1, 2.4.2.23, 2.4.2.3), encoded by sah:SaurJH1_2210 or sau:SA0131 or sau:SA1940.
- Uracil + ribose-5-phosphate <=> H2O + Pseudouridine 5'-phosphate in the cytosol. 5-ribosyluracil 5-phosphate synthetase (EC 3.2.-.-, 4.2.1.70), encoded by sau:SA0301.
- Pseudouridine + ATP <=> Pseudouridine 5'-phosphate + ADP + H+ in the cytosol. ATP:pseudouridine 5'-phosphotransferase (EC 2.7.1.83), encoded by sav:SAV0311.
- Phosphate + Thymidine <=> deoxyribose-1-phosphate + Thymine in the cytosol. Thymidine:Phosphate Deoxy-Alpha-D-Ribosyltransferase (EC 2.4.2.2, 2.4.2.4), encoded by sah:SaurJH1_2210.
- 5-Methylcytosine + H2O + H+ <=> Thymine + NH3 in the cytosol. 5-Methylcytosine aminohydrolase (EC 3.5.4.1), encoded by sfa:Sfla_2548.
- ATP + Deoxyuridine <=> ADP + H+ + dUMP in the cytosol. ATP:deoxyuridine 5'-phosphotransferase (EC 2.7.1.21), encoded by sau:SA1921.
- 5-10-Methylenetetrahydrofolate + dUMP => Dihydrofolate + dTMP in the cytosol. 5,10-Methylenetetrahydrofolate:dUMP C-methyltransferase (EC 2.1.1.45), encoded by sau:SA1260.
- dTMP + H2O => Thymidine + Phosphate in the cytosol. 5'-nucleotidase (dTMP) (EC 3.1.3.35, 3.1.3.5), encoded by smus:C7J88_06165 or msq:BKP64_14525 or vcp:H9L18_06575 or sdp:NCTC12225_02140 or pgin:FRZ67_10295.
- Thymidine + ATP <=> dTMP + ADP + H+ in the cytosol. ATP:thymidine 5'-phosphotransferase (EC 2.7.1.21), encoded by sau:SA1921.
- H2O + H+ + dCMP <=> NH3 + dUMP in the cytosol. Dcmp Aminohydrolase (EC 3.5.4.12), encoded by sau:SA1417.
- NADPH + H+ + trdox <=> NADP + trdrd in the cytosol. Thioredoxin Reductase (Nadph) (EC 1.6.4.5, 1.8.1.9), encoded by oca:OCAR_5358 or myn:MyAD_13165 or sphz:E3D81_00260 or elm:ELI_0642 or fpf:DCC35_03125 or msal:DSM43276_02439 or sau:SA0719 or kyr:CVV65_01460 or tnr:Thena_0898 or sav:SAV1480.
- dGTP + Cytidine <=> CMP + H+ + dGDP in the cytosol. dGTP:cytidine 5'-phosphotransferase (EC 2.7.1.48), encoded by sau:SA1439 or brr:C1N80_08300.
- Cytosine + Ribose 1-phosphate => Phosphate + Cytidine in the cytosol. Cytidine:orthophosphate alpha-D-ribosyltransferase (EC 2.4.2.2), encoded by sah:SaurJH1_2210.
- UTP + Cytidine <=> UDP + CMP + H+ in the cytosol. UTP:cytidine 5'-phosphotransferase (EC 2.7.1.48), encoded by sau:SA1439 or brr:C1N80_08300.
- ATP + Cytidine <=> ADP + CMP + H+ in the cytosol. ATP:cytidine 5'-phosphotransferase (EC 2.7.1.-, 2.7.1.213, 2.7.1.48), encoded by sau:SA1439 or brr:C1N80_08300.
- GTP + Cytidine <=> GDP + CMP + H+ in the cytosol. GTP:cytidine 5'-phosphotransferase (EC 2.7.1.-, 2.7.1.48), encoded by sau:SA1439 or brr:C1N80_08300.
- H2O + CMP => Phosphate + Cytidine in the cytosol. Cytidine-5'-Monophosphate Phosphohydrolase (EC 3.1.3.5, 3.1.3.91), encoded by smus:C7J88_06165 or vcp:H9L18_06575 or sdp:NCTC12225_02140 or pgin:FRZ67_10295.
- 2',3'-Cyclic CMP + H2O <=> 3'-CMP + H+ in the cytosol. 2',3'-Cyclic CMP 3'-nucleotidohydrolase (EC 3.1.4.16), encoded by smus:C7J88_06165 or skl:C7J89_10895 or vcp:H9L18_06575 or sah:SaurJH1_0136.
- H2O + 3'-CMP => Phosphate + Cytidine in the cytosol. 3'-nucleotidase (3'-cMP) (EC 3.1.3.6), encoded by smus:C7J88_06165 or skl:C7J89_10895 or vcp:H9L18_06575 or sah:SaurJH1_0136.
- ATP + CMP + H+ <=> ADP + CDP in the cytosol. Cytidylate Kinase (EC 2.7.4.14, 2.7.4.25), encoded by sau:SA1309.
- ATP + CDP <=> ADP + CTP in the cytosol. ATP:CDP phosphotransferase (EC 2.7.4.6), encoded by sau:SA1301.
- H2O + 2 ATP + L-Glutamine + H2CO3 => 2 ADP + Phosphate + L-Glutamate + 2 H+ + Carbamoylphosphate in the cytosol. CARBPSYN-RXN (EC 6.3.5.5), encoded by haxi:HAALTHF_04080n or sau:SA1045 or aarg:Aargi30884_09510 or sau:SA1046.
- Carbamoylphosphate + L-Aspartate => N-Carbamoyl-L-aspartate + Phosphate + H+ in the cytosol. ASPCARBTRANS-RXN (EC 2.1.3.2), encoded by sau:SA1043.
- H+ + N-Carbamoyl-L-aspartate <=> S-Dihydroorotate + H2O in the cytosol. Dihydroorotase (EC 3.5.2.3), encoded by sah:SaurJH1_1285.
- O2 + S-Dihydroorotate => H2O2 + Orotate in the cytosol. Dihydroorotate Dehydrogenase (Ambiguous) (EC 1.3.3.1, 1.3.98.1), encoded by sau:SA2375.
- Orotidylic acid + PPi + H+ <=> Orotate + PRPP in the cytosol. OPRT (EC 2.4.2.10), encoded by sau:SA1048.
- NAD + S-Dihydroorotate <=> NADH + H+ + Orotate in the cytosol. (S)-Dihydroorotate:Nad+ Oxidoreductase (EC 1.3.1.14, 1.3.3.2), encoded by metz:METMT2_1214.
- (2Z)-3-(carbamoylamino)prop-2-eneperoxoic acid + H2O <=> (2Z)-3-aminoprop-2-eneperoxoic acid + H+ + Carbamate in the cytosol. (Z)-3-ureidoacrylate-peracid amidohydrolase (EC 3.5.1.-, 3.5.1.110), encoded by rhz:RHPLAN_63510.
- (2Z)-3-(carbamoylamino)prop-2-enoate + H2O => (2Z)-3-aminoprop-2-enoate + H+ + Carbamate in the cytosol. Ureidoacrylate Amidohydrolase (EC 3.5.1.110), encoded by rhz:RHPLAN_63510.
- ATP + UDP <=> ADP + UTP in the cytosol. ATP:UDP phosphotransferase (EC 2.7.4.6), encoded by sau:SA1301.
- UTP + H2O + ATP + L-Glutamine => CTP + ADP + Phosphate + L-Glutamate + 2 H+ in the cytosol. CTP synthase (EC 6.3.4.2), encoded by sau:SA1929 or hhm:BN341_18130.
- ATP + NH3 + UTP => ADP + Phosphate + CTP + 2 H+ in the cytosol. Utp:Ammonia Ligase (Adp-Forming) (EC 6.3.4.2), encoded by sau:SA1929 or hhm:BN341_18130.
- 2'-Deoxy-5-hydroxymethylcytidine-5'-diphosphate + ATP <=> 2'-Deoxy-5-hydroxymethylcytidine-5'-triphosphate + ADP in the cytosol. Atp:2'-Deoxy-5-Hydroxymethylcytidine-5'-Diphosphate Phosphotransferase (EC 2.7.4.6), encoded by sau:SA1301.
- Hydracrylic acid + NADP <=> NADPH + H+ + 3-Oxopropanoate in the cytosol. 3-Hydroxypropionate:Nadp+ Oxidoreductase (EC 1.1.1.-, 1.1.1.298), encoded by lfa:LFA_0296.
- H+ + Orotidylic acid => CO2 + UMP in the cytosol. ODCase (EC 4.1.1.23), encoded by sah:SaurJH1_1288.
- H2O + H+ + Cytosine => NH3 + Uracil in the cytosol. Cytosine aminohydrolase (EC 3.5.4.1), encoded by sfa:Sfla_2548.
- dCMP + H2O => Phosphate + Deoxycytidine in the cytosol. 5'-Nucleotidase (Dcmp) (EC 3.1.3.-, 3.1.3.5), encoded by smus:C7J88_06165 or msq:BKP64_14525 or vcp:H9L18_06575 or sdp:NCTC12225_02140 or pgin:FRZ67_10295.
- ATP + Deoxycytidine <=> ADP + H+ + dCMP in the cytosol. ATP:deoxycitidine 5'-phosphotransferase (EC 2.7.1.145, 2.7.1.74), encoded by sau:SA0514.

Genes: sau:SA1041, sau:SA1914, sau:SA1397, smus:C7J88_06165, msq:BKP64_14525, vcp:H9L18_06575, sdp:NCTC12225_02140, pgin:FRZ67_10295, skl:C7J89_10895, sah:SaurJH1_0136, sah:SaurJH1_2210, sau:SA0131, sau:SA1940, sau:SA0687, pzi:CWO85_01355, sau:SA0686, sau:SA1929, hhm:BN341_18130, sau:SA1439, brr:C1N80_08300, sau:SA1043, oca:OCAR_5358, myn:MyAD_13165, sphz:E3D81_00260, elm:ELI_0642, fpf:DCC35_03125, msal:DSM43276_02439, sau:SA0719, kyr:CVV65_01460, tnr:Thena_0898, sav:SAV1480, sau:SA1309, sau:SA1101, sau:SA1921, sau:SA0514, haxi:HAALTHF_04080n, sau:SA1045, aarg:Aargi30884_09510, sau:SA1046, rhz:RHPLAN_63510, sau:SA0440, sau:SA1260, sau:SA1048, sah:SaurJH1_1285, sau:SA1301, sau:SA2375, metz:METMT2_1214, lfa:LFA_0296, sah:SaurJH1_1288, sau:SA0998, sala:ESZ53_13140, sau:SA1417, sfa:Sfla_2548, sav:SAV0311, sau:SA0301

Subsystem: Pyrimidine metabolism